nh1_transposed_filled_constrained (YahyaFarooqi/AntiGEM): Alternate Carbon Metabolism
Organism: Bacillus subtilis subsp. subtilis str. 168
4 reactions and 4 genes.
The model file names no subsystems; reactions are grouped by the subsystem or pathway that their identifiers have in BiGG, VMH, KEGG or MetaCyc, so a group may be only a fragment of its pathway.

1. Phosphopentomutase 2 (deoxyribose) (PPM2), EC 5.4.2.7
   2-Deoxy-D-ribose 1-phosphate <-> 2-Deoxy-D-ribose 5-phosphate  (cytosol)
   Genes: deoB

2. Deoxyribose-phosphate aldolase (DRPA), EC 4.1.2.4
   2-Deoxy-D-ribose 5-phosphate <-> Acetaldehyde + Glyceraldehyde 3-phosphate  (cytosol)
   Genes: deoC

3. Fructose-1-phosphate kinase (FRUK), EC 2.7.1.56
   ATP + D-Fructose 1-phosphate -> ADP + D-Fructose 1,6-bisphosphate + H+  (cytosol)
   Genes: fruK

4. Phosphoglucomutase (PGMT), EC 5.4.2.2, 5.4.2.8, 5.4.2.5
   D-Glucose 1-phosphate <-> D-Glucose 6-phosphate  (cytosol)
   Genes: glmM